SRR9205698.asm1 (Gibbons-Lab/2021_microbiome_course_data): Nucleotides and nucleic acids
Organism: an organism or community that the file does not name
10 reactions and 6 genes.
The model file names no subsystems; reactions are grouped by the subsystem or pathway that their identifiers have in BiGG, VMH, KEGG or MetaCyc, so a group may be only a fragment of its pathway.

1. 3  nucleotidase  guanosine 3  phosphate, EC 3.1.3.6
   Guanosine 3 phosphate + H2O <=> Guanosine + Phosphate  (cytosol)
   Genes: k141_32_199
   Rhea 27862, 27863; KEGG R02148; MetaNetX MNXR94936

2. Deoxycytidine kinase, EC 2.7.1.145, 2.7.1.213, 2.7.1.74
   ATP + Deoxycytidine => ADP + DCMP + H+  (cytosol)
   Genes: k141_39_32
   Rhea 46040, 46041; KEGG R01666; MetaNetX MNXR95433

3. Deoxyinosine kinase
   ATP + Deoxyinosine => ADP + DIMP C10H12N4O7P + H+  (cytosol)
   Genes: k141_14_38
   MetaNetX MNXR97464

4. NAD kinase  GTP, EC 2.7.1.23
   GTP + NAD+ => GDP + H+ + NADP+  (cytosol)
   Genes: k141_51_16
   MetaNetX MNXR101883

5. NAD kinase  dATP, EC 2.7.1.23
   DATP + NAD+ => DADP + H+ + NADP+  (cytosol)
   Genes: k141_51_16
   MetaNetX MNXR101884

6. NAD kinase  dGTP, EC 2.7.1.23
   DGTP + NAD+ => DGDP + H+ + NADP+  (cytosol)
   Genes: k141_51_16
   MetaNetX MNXR101885

7. NAD kinase  dCTP, EC 2.7.1.23
   DCTP + NAD+ => DCDP + H+ + NADP+  (cytosol)
   Genes: k141_51_16
   MetaNetX MNXR101886

8. NAD kinase  dTTP, EC 2.7.1.23
   DTTP + NAD+ => DTDP + H+ + NADP+  (cytosol)
   Genes: k141_51_16
   MetaNetX MNXR101887

9. Phosphoribosylformylglycinamidine synthase, EC 6.3.5.3
   ATP + N2-Formyl-N1-(5-phospho-D-ribosyl)glycinamide + L-Glutamine + H2O => ADP + 2-(Formamido)-N1-(5-phospho-D-ribosyl)acetamidine + L-Glutamate + 2 H+ + Phosphate  (cytosol)
   Genes: k141_1_20
   Rhea 17129, 17130; MetaNetX MNXR138721

10. Phosphoribosylaminoimidazole synthetase, EC 6.3.3.1
   ATP + 2-(Formamido)-N1-(5-phospho-D-ribosyl)acetamidine => ADP + 5-amino-1-(5-phospho-D-ribosyl)imidazole + H+ + Phosphate  (cytosol)
   Genes: k141_1_17
   Rhea 23032, 23033; MetaNetX MNXR138720

Genes: k141_32_199, k141_39_32, k141_14_38, k141_51_16, k141_1_17, k141_1_20